One subsystem of Lactobacillus mucosae LM1 (Tjmoutinho/Lactobacillus), a genome-scale metabolic model of Limosilactobacillus mucosae LM1: 11 reactions and 16 genes.
The model file names no subsystems; reactions are grouped by the subsystem or pathway that their identifiers have in BiGG, VMH, KEGG or MetaCyc, so a group may be only a fragment of its pathway.

- H2O + 5-Methylthioadenosine <-> Adenine + 5-Methylthio-D-ribose in the cytosol. Methylthioadenosine methylthioribohydrolase (EC 3.2.2.16, 3.2.2.9), encoded by 1130798_._3_._peg_._594 and 1130798_._3_._peg_._594.
- H2O + S-Adenosyl-homocysteine <-> Adenine + S-Ribosylhomocysteine in the cytosol. S-Adenosyl-L-homocysteine homocysteinylribohydrolase (EC 3.2.2.9), encoded by 1130798_._3_._peg_._594 and 1130798_._3_._peg_._594.
- Acetyl-CoA + L-Homoserine -> CoA + O-Acetyl-L-homoserine in the cytosol. Acetyl-CoA:L-homoserine O-acetyltransferase (EC 2.3.1.31), encoded by 1130798_._3_._peg_._1020.
- L-Cysteine + O-Acetyl-L-homoserine <-> Acetate + H+ + Cystathionine in the cytosol. O-Acetyl-L-homoserine succinate-lyase (adding cysteine) (EC 2.5.1.48), encoded by 1130798_._3_._peg_._995.
- NAD + 3-Mercaptolactate <-> NADH + H+ + Mercaptopyruvate in the cytosol. 3-Mercaptolactate:NAD+ oxidoreductase (EC 1.1.1.27), encoded by 1130798_._3_._peg_._1278 or 1130798_._3_._peg_._1546 or 1130798_._3_._peg_._1605 or 1130798_._3_._peg_._1802 or 1130798_._3_._peg_._682 or 1130798_._3_._peg_._698 or 1130798_._3_._peg_._788.
- Succinyl-CoA + L-Homoserine -> CoA + O-Succinyl-L-homoserine in the cytosol. Succinyl-CoA:L-homoserine O-succinyltransferase (EC 2.3.1.46), encoded by 1130798_._3_._peg_._1171 or 1130798_._3_._peg_._452.
- H2O + O-Succinyl-L-homoserine -> NH3 + Succinate + H+ + 2-Oxobutyrate in the cytosol. O-Succinyl-L-homoserine succinate-lyase (deaminating; 2-oxobutanoate-forming) (EC 2.5.1.48, 4.3.1.-), encoded by 1130798_._3_._peg_._995.
- S-Adenosyl-L-methionine + Homocysteine -> S-Adenosyl-homocysteine + L-Methionine + H+ in the cytosol. S-Adenosyl-L-methionine:L-homocysteine S-methyltransferase (EC 2.1.1.10), encoded by 1130798_._3_._peg_._137.
- H2O + ATP + L-Methionine -> Phosphate + PPi + S-Adenosyl-L-methionine + H+ in the cytosol. ATP:L-methionine S-adenosyltransferase (EC 2.5.1.6), encoded by 1130798_._3_._peg_._1004.
- H2S + O-Acetyl-L-serine -> Acetate + L-Cysteine in the cytosol. O3-acetyl-L-serine:hydrogen-sulfide 2-amino-2-carboxyethyltransferase (EC 2.5.1.47, 2.5.1.65), encoded by 1130798_._3_._peg_._451.
- H2O + L-Cysteine -> NH3 + Pyruvate + H+ + H2S in the cytosol. L-Cysteine hydrogen-sulfide-lyase (deaminating; pyruvate-forming) (EC 4.1.99.1, 4.4.1.1, 4.4.1.28), encoded by 1130798_._3_._peg_._996.

Subsystem: Cysteine and methionine metabolism